# Metabolic pathways - Streptococcus pyogenes M1 GAS (serotype M1) (part 1 of 4)
KEGG pathway spy01100
Organism: Streptococcus pyogenes M1 GAS (serotype M1) (Prokaryotes > Bacteria > Bacilli > Streptococcus)
The steps and any description are KEGG's general ones. This genome's genes are matched to them by orthology.
Class: Pathway map

Fatty acid biosynthesis, elongation (module M00083, complete in this genome)
1) Acetyl-[acyl-carrier protein] + Malonyl-[acyl-carrier protein] <=> Acetoacetyl-[acp]. Acetyl-[acyl-carrier protein] + Malonyl-[acyl-carrier protein] <=> Acetoacetyl-[acp] + CO2 + Acyl-carrier protein (R04355, EC 2.3.1.179). Catalysed by 3-oxoacyl-[acyl-carrier-protein] synthase II: fabF (SPy_1748).
2) Acetoacetyl-[acp] <=> (3R)-3-Hydroxybutanoyl-[acyl-carrier protein]. (3R)-3-Hydroxybutanoyl-[acyl-carrier protein] + NADP+ <=> Acetoacetyl-[acp] + NADPH + H+ (R04533, EC 1.1.1.100). Catalysed by 3-oxoacyl-[acyl-carrier protein] reductase: SPy_0440, fabG (SPy_1749).
3) (3R)-3-Hydroxybutanoyl-[acyl-carrier protein] <=> But-2-enoyl-[acyl-carrier protein]. (3R)-3-Hydroxybutanoyl-[acyl-carrier protein] <=> But-2-enoyl-[acyl-carrier protein] + H2O (R04428, EC 4.2.1.59). Catalysed by 3-hydroxyacyl-[acyl-carrier-protein] dehydratase: fabZ (SPy_1746).
4) But-2-enoyl-[acyl-carrier protein] <=> Butyryl-[acp]. Butyryl-[acp] + NAD+ <=> But-2-enoyl-[acyl-carrier protein] + NADH + H+ (R04429, EC 1.3.1.9). Catalysed by enoyl-[acyl-carrier protein] reductase II: fabK (SPy_1751).
5) Butyryl-[acp] + Malonyl-[acyl-carrier protein] <=> 3-Oxohexanoyl-[acp]. Butyryl-[acp] + Malonyl-[acyl-carrier protein] <=> 3-Oxohexanoyl-[acp] + CO2 + Acyl-carrier protein (R04952, EC 2.3.1.179). Catalysed by 3-oxoacyl-[acyl-carrier-protein] synthase II: fabF.
6) 3-Oxohexanoyl-[acp] <=> (3R)-3-Hydroxyhexanoyl-[acyl-carrier protein]. (3R)-3-Hydroxyhexanoyl-[acyl-carrier protein] + NADP+ <=> 3-Oxohexanoyl-[acp] + NADPH + H+ (R04953, EC 1.1.1.100). Catalysed by 3-oxoacyl-[acyl-carrier protein] reductase: SPy_0440, fabG.
7) (3R)-3-Hydroxyhexanoyl-[acyl-carrier protein] <=> trans-Hex-2-enoyl-[acp]. (3R)-3-Hydroxyhexanoyl-[acyl-carrier protein] <=> trans-Hex-2-enoyl-[acp] + H2O (R04954, EC 4.2.1.59). Catalysed by 3-hydroxyacyl-[acyl-carrier-protein] dehydratase: fabZ.
8) trans-Hex-2-enoyl-[acp] <=> Hexanoyl-[acp]. Hexanoyl-[acp] + NAD+ <=> trans-Hex-2-enoyl-[acp] + NADH + H+ (R04955, EC 1.3.1.9). Catalysed by enoyl-[acyl-carrier protein] reductase II: fabK.
9) Hexanoyl-[acp] + Malonyl-[acyl-carrier protein] <=> 3-Oxooctanoyl-[acp]. Hexanoyl-[acp] + Malonyl-[acyl-carrier protein] <=> 3-Oxooctanoyl-[acp] + CO2 + Acyl-carrier protein (R04957, EC 2.3.1.179). Catalysed by 3-oxoacyl-[acyl-carrier-protein] synthase II: fabF.
10) 3-Oxooctanoyl-[acp] <=> (3R)-3-Hydroxyoctanoyl-[acyl-carrier protein]. (3R)-3-Hydroxyoctanoyl-[acyl-carrier protein] + NADP+ <=> 3-Oxooctanoyl-[acp] + NADPH + H+ (R04536, EC 1.1.1.100). Catalysed by 3-oxoacyl-[acyl-carrier protein] reductase: SPy_0440, fabG.
11) (3R)-3-Hydroxyoctanoyl-[acyl-carrier protein] <=> trans-Oct-2-enoyl-[acp]. (3R)-3-Hydroxyoctanoyl-[acyl-carrier protein] <=> trans-Oct-2-enoyl-[acp] + H2O (R04537, EC 4.2.1.59). Catalysed by 3-hydroxyacyl-[acyl-carrier-protein] dehydratase: fabZ.
12) trans-Oct-2-enoyl-[acp] <=> Octanoyl-[acp]. Octanoyl-[acp] + NAD+ <=> trans-Oct-2-enoyl-[acp] + NADH + H+ (R04958, EC 1.3.1.9). Catalysed by enoyl-[acyl-carrier protein] reductase II: fabK.
13) Octanoyl-[acp] + Malonyl-[acyl-carrier protein] <=> 3-Oxodecanoyl-[acp]. Octanoyl-[acp] + Malonyl-[acyl-carrier protein] <=> 3-Oxodecanoyl-[acp] + CO2 + Acyl-carrier protein (R04960, EC 2.3.1.179). Catalysed by 3-oxoacyl-[acyl-carrier-protein] synthase II: fabF.
14) 3-Oxodecanoyl-[acp] <=> (3R)-3-Hydroxydecanoyl-[acyl-carrier protein]. (3R)-3-Hydroxydecanoyl-[acyl-carrier protein] + NADP+ <=> 3-Oxodecanoyl-[acp] + NADPH (R04534, EC 1.1.1.100). Catalysed by 3-oxoacyl-[acyl-carrier protein] reductase: SPy_0440, fabG.
15) (3R)-3-Hydroxydecanoyl-[acyl-carrier protein] <=> trans-Dec-2-enoyl-[acp]. (3R)-3-Hydroxydecanoyl-[acyl-carrier protein] <=> trans-Dec-2-enoyl-[acp] + H2O (R04535, EC 4.2.1.59). Catalysed by 3-hydroxyacyl-[acyl-carrier-protein] dehydratase: fabZ.
16) trans-Dec-2-enoyl-[acp] <=> Decanoyl-[acp]. Decanoyl-[acp] + NAD+ <=> trans-Dec-2-enoyl-[acp] + NADH + H+ (R04961, EC 1.3.1.9). Catalysed by enoyl-[acyl-carrier protein] reductase II: fabK.
17) Decanoyl-[acp] + Malonyl-[acyl-carrier protein] <=> 3-Oxododecanoyl-[acp]. Decanoyl-[acp] + Malonyl-[acyl-carrier protein] <=> 3-Oxododecanoyl-[acp] + CO2 + Acyl-carrier protein (R04963, EC 2.3.1.179). Catalysed by 3-oxoacyl-[acyl-carrier-protein] synthase II: fabF.
18) 3-Oxododecanoyl-[acp] <=> (3R)-3-Hydroxydodecanoyl-[acyl-carrier protein]. (3R)-3-Hydroxydodecanoyl-[acyl-carrier protein] + NADP+ <=> 3-Oxododecanoyl-[acp] + NADPH + H+ (R04964, EC 1.1.1.100). Catalysed by 3-oxoacyl-[acyl-carrier protein] reductase: SPy_0440, fabG.
19) (3R)-3-Hydroxydodecanoyl-[acyl-carrier protein] <=> trans-Dodec-2-enoyl-[acp]. (3R)-3-Hydroxydodecanoyl-[acyl-carrier protein] <=> trans-Dodec-2-enoyl-[acp] + H2O (R04965, EC 4.2.1.59). Catalysed by 3-hydroxyacyl-[acyl-carrier-protein] dehydratase: fabZ.
20) trans-Dodec-2-enoyl-[acp] <=> Dodecanoyl-[acyl-carrier protein]. Dodecanoyl-[acyl-carrier protein] + NAD+ <=> trans-Dodec-2-enoyl-[acp] + NADH + H+ (R04724, EC 1.3.1.9). Catalysed by enoyl-[acyl-carrier protein] reductase II: fabK.
21) Dodecanoyl-[acyl-carrier protein] + Malonyl-[acyl-carrier protein] <=> 3-Oxotetradecanoyl-[acp]. Dodecanoyl-[acyl-carrier protein] + Malonyl-[acyl-carrier protein] <=> 3-Oxotetradecanoyl-[acp] + CO2 + Acyl-carrier protein (R04726, EC 2.3.1.179). Catalysed by 3-oxoacyl-[acyl-carrier-protein] synthase II: fabF.
22) 3-Oxotetradecanoyl-[acp] <=> (3R)-3-Hydroxytetradecanoyl-[acyl-carrier protein]. (3R)-3-Hydroxytetradecanoyl-[acyl-carrier protein] + NADP+ <=> 3-Oxotetradecanoyl-[acp] + NADPH + H+ (R04566, EC 1.1.1.100). Catalysed by 3-oxoacyl-[acyl-carrier protein] reductase: SPy_0440, fabG.
23) (3R)-3-Hydroxytetradecanoyl-[acyl-carrier protein] <=> trans-Tetradec-2-enoyl-[acp]. (3R)-3-Hydroxytetradecanoyl-[acyl-carrier protein] <=> trans-Tetradec-2-enoyl-[acp] + H2O (R04568, EC 4.2.1.59). Catalysed by 3-hydroxyacyl-[acyl-carrier-protein] dehydratase: fabZ.
24) trans-Tetradec-2-enoyl-[acp] <=> Tetradecanoyl-[acp]. Tetradecanoyl-[acp] + NAD+ <=> trans-Tetradec-2-enoyl-[acp] + NADH + H+ (R04966, EC 1.3.1.9). Catalysed by enoyl-[acyl-carrier protein] reductase II: fabK.
25) Tetradecanoyl-[acp] + Malonyl-[acyl-carrier protein] <=> 3-Oxohexadecanoyl-[acp]. Tetradecanoyl-[acp] + Malonyl-[acyl-carrier protein] <=> 3-Oxohexadecanoyl-[acp] + CO2 + Acyl-carrier protein (R04968, EC 2.3.1.179). Catalysed by 3-oxoacyl-[acyl-carrier-protein] synthase II: fabF.
26) 3-Oxohexadecanoyl-[acp] <=> (3R)-3-Hydroxypalmitoyl-[acyl-carrier protein]. (3R)-3-Hydroxypalmitoyl-[acyl-carrier protein] + NADP+ <=> 3-Oxohexadecanoyl-[acp] + NADPH + H+ (R04543, EC 1.1.1.100). Catalysed by 3-oxoacyl-[acyl-carrier protein] reductase: SPy_0440, fabG.
27) (3R)-3-Hydroxypalmitoyl-[acyl-carrier protein] <=> trans-Hexadec-2-enoyl-[acp]. (3R)-3-Hydroxypalmitoyl-[acyl-carrier protein] <=> trans-Hexadec-2-enoyl-[acp] + H2O (R04544, EC 4.2.1.59). Catalysed by 3-hydroxyacyl-[acyl-carrier-protein] dehydratase: fabZ.
28) trans-Hexadec-2-enoyl-[acp] <=> Hexadecanoyl-[acp]. Hexadecanoyl-[acp] + NAD+ <=> trans-Hexadec-2-enoyl-[acp] + NADH + H+ (R04969, EC 1.3.1.9). Catalysed by enoyl-[acyl-carrier protein] reductase II: fabK.

Glycolysis (Embden-Meyerhof pathway), glucose => pyruvate (module M00001, complete in this genome)
1) alpha-D-Glucose <=> alpha-D-Glucose 6-phosphate. ATP + alpha-D-Glucose <=> ADP + alpha-D-Glucose 6-phosphate (R01786, EC 2.7.1.2). Catalysed by glucokinase: glcK (SPy_1529).
2) alpha-D-Glucose 6-phosphate <=> D-Fructose 6-phosphate (R13199, EC 5.3.1.9). Catalysed by glucose-6-phosphate isomerase: pgi (SPy_0215).
3) D-Fructose 6-phosphate <=> D-Fructose 1,6-bisphosphate. ATP + D-Fructose 6-phosphate <=> ADP + D-Fructose 1,6-bisphosphate (R00756, EC 2.7.1.11). Catalysed by 6-phosphofructokinase 1: pfk (SPy_1283).
4) D-Fructose 1,6-bisphosphate <=> Glycerone phosphate + D-Glyceraldehyde 3-phosphate (R01068, EC 4.1.2.13). Catalysed by fructose-bisphosphate aldolase, class II: fba (SPy_1889).
5) Glycerone phosphate <=> D-Glyceraldehyde 3-phosphate. D-Glyceraldehyde 3-phosphate <=> Glycerone phosphate (R01015, EC 5.3.1.1). Catalysed by triosephosphate isomerase (TIM): tpi (SPy_0613).
6) D-Glyceraldehyde 3-phosphate <=> 3-Phospho-D-glyceroyl phosphate. D-Glyceraldehyde 3-phosphate + Orthophosphate + NAD+ <=> 3-Phospho-D-glyceroyl phosphate + NADH + H+ (R01061, EC 1.2.1.12). Catalysed by glyceraldehyde 3-phosphate dehydrogenase (phosphorylating): plr (SPy_0274).
7) 3-Phospho-D-glyceroyl phosphate <=> 3-Phospho-D-glycerate. ATP + 3-Phospho-D-glycerate <=> ADP + 3-Phospho-D-glyceroyl phosphate (R01512, EC 2.7.2.3). Catalysed by phosphoglycerate kinase: pgk (SPy_1881).
8) 3-Phospho-D-glycerate <=> 2-Phospho-D-glycerate. 2-Phospho-D-glycerate <=> 3-Phospho-D-glycerate (R01518, EC 5.4.2.11). Catalysed by 2,3-bisphosphoglycerate-dependent phosphoglycerate mutase: gpmA (SPy_1429).
9) 2-Phospho-D-glycerate <=> Phosphoenolpyruvate. 2-Phospho-D-glycerate <=> Phosphoenolpyruvate + H2O (R00658, EC 4.2.1.11). Catalysed by enolase 1/2/3: eno (SPy_0731).
10) Phosphoenolpyruvate <=> Pyruvate. ATP + Pyruvate <=> ADP + Phosphoenolpyruvate (R00200, EC 2.7.1.40). Catalysed by pyruvate kinase: pyk (SPy_1282).

Shikimate pathway, phosphoenolpyruvate + erythrose-4P => chorismate (module M00022, complete in this genome)
1) Phosphoenolpyruvate + D-Erythrose 4-phosphate <=> 2-Dehydro-3-deoxy-D-arabino-heptonate 7-phosphate. Phosphoenolpyruvate + D-Erythrose 4-phosphate + H2O <=> 2-Dehydro-3-deoxy-D-arabino-heptonate 7-phosphate + Orthophosphate (R01826, EC 2.5.1.54). Catalysed by 3-deoxy-7-phosphoheptulonate synthase: SPy_1576.
2) 2-Dehydro-3-deoxy-D-arabino-heptonate 7-phosphate <=> 3-Dehydroquinate. 2-Dehydro-3-deoxy-D-arabino-heptonate 7-phosphate <=> 3-Dehydroquinate + Orthophosphate (R03083, EC 4.2.3.4). Catalysed by 3-dehydroquinate synthase: aroB (SPy_1577).
3) 3-Dehydroquinate <=> 3-Dehydroshikimate. 3-Dehydroquinate <=> 3-Dehydroshikimate + H2O (R03084, EC 4.2.1.10). Catalysed by 3-dehydroquinate dehydratase I: aroD (SPy_0809).
4) 3-Dehydroshikimate <=> Shikimate. Shikimate + NADP+ <=> 3-Dehydroshikimate + NADPH + H+ (R02413, EC 1.1.1.25). Catalysed by shikimate dehydrogenase: aroE.2 (SPy_0534).
5) Shikimate <=> Shikimate 3-phosphate. ATP + Shikimate <=> ADP + Shikimate 3-phosphate (R02412, EC 2.7.1.71). Catalysed by shikimate kinase: aroK (SPy_1351).
6) Shikimate 3-phosphate <=> 5-O-(1-Carboxyvinyl)-3-phosphoshikimate. Phosphoenolpyruvate + Shikimate 3-phosphate <=> Orthophosphate + 5-O-(1-Carboxyvinyl)-3-phosphoshikimate (R03460, EC 2.5.1.19). Catalysed by 3-phosphoshikimate 1-carboxyvinyltransferase: aroA (SPy_1352).
7) 5-O-(1-Carboxyvinyl)-3-phosphoshikimate <=> Chorismate. 5-O-(1-Carboxyvinyl)-3-phosphoshikimate <=> Chorismate + Orthophosphate (R01714, EC 4.2.3.5). Catalysed by chorismate synthase: aroF (SPy_0810).

UDP-MurNAc biosynthesis, Fru-6P => UDP-MurNAc (module M00995, complete in this genome)
1) D-Fructose 6-phosphate <=> D-Glucosamine 6-phosphate. L-Glutamine + D-Fructose 6-phosphate <=> L-Glutamate + D-Glucosamine 6-phosphate (R00768, EC 2.6.1.16). Catalysed by glutamine---fructose-6-phosphate transaminase (isomerizing): glmS (SPy_1280).
2) D-Glucosamine 6-phosphate <=> alpha-D-Glucosamine 1-phosphate. alpha-D-Glucosamine 1-phosphate <=> D-Glucosamine 6-phosphate (R02060, EC 5.4.2.10). Catalysed by phosphoglucosamine mutase: SPy_1038.
3) alpha-D-Glucosamine 1-phosphate <=> N-Acetyl-alpha-D-glucosamine 1-phosphate. Acetyl-CoA + alpha-D-Glucosamine 1-phosphate <=> CoA + N-Acetyl-alpha-D-glucosamine 1-phosphate (R05332, EC 2.3.1.157). Catalysed by bifunctional UDP-N-acetylglucosamine pyrophosphorylase / glucosamine-1-phosphate N-acetyltransferase: gcaD (SPy_0443).
4) N-Acetyl-alpha-D-glucosamine 1-phosphate <=> UDP-N-acetyl-alpha-D-glucosamine. UTP + N-Acetyl-alpha-D-glucosamine 1-phosphate <=> Diphosphate + UDP-N-acetyl-alpha-D-glucosamine (R00416, EC 2.7.7.23). Catalysed by bifunctional UDP-N-acetylglucosamine pyrophosphorylase / glucosamine-1-phosphate N-acetyltransferase: gcaD.
5) UDP-N-acetyl-alpha-D-glucosamine <=> UDP-N-acetyl-3-(1-carboxyvinyl)-D-glucosamine. Phosphoenolpyruvate + UDP-N-acetyl-alpha-D-glucosamine <=> UDP-N-acetyl-3-(1-carboxyvinyl)-D-glucosamine + Orthophosphate (R00660, EC 2.5.1.7). Catalysed by UDP-N-acetylglucosamine 1-carboxyvinyltransferase: SPy_0763, murZ (SPy_1358).
6) UDP-N-acetyl-3-(1-carboxyvinyl)-D-glucosamine <=> UDP-N-acetylmuramate. UDP-N-acetylmuramate + NAD+ <=> UDP-N-acetyl-3-(1-carboxyvinyl)-D-glucosamine + NADH + H+ (R03191, EC 1.3.1.98). Catalysed by UDP-N-acetylmuramate dehydrogenase: murB (SPy_1101). Alternatively: UDP-N-acetylmuramate + NADP+ <=> UDP-N-acetyl-3-(1-carboxyvinyl)-D-glucosamine + NADPH + H+ (R03192, EC 1.3.1.98). Catalysed by UDP-N-acetylmuramate dehydrogenase: murB.

Histidine degradation, histidine => N-formiminoglutamate => glutamate (module M00045, complete in this genome)
1) L-Histidine <=> Urocanate. L-Histidine <=> Urocanate + Ammonia (R01168, EC 4.3.1.3). Catalysed by histidine ammonia-lyase: hutH (SPy_2089).
2) Urocanate <=> 4-Imidazolone-5-propanoate. 4-Imidazolone-5-propanoate <=> Urocanate + H2O (R02914, EC 4.2.1.49). Catalysed by urocanate hydratase: hutU (SPy_2082).
3) 4-Imidazolone-5-propanoate <=> N-Formimino-L-glutamate. 4-Imidazolone-5-propanoate + H2O <=> N-Formimino-L-glutamate (R02288, EC 3.5.2.7). Catalysed by imidazolonepropionase: hutI (SPy_2081).
4) N-Formimino-L-glutamate <=> N-Formyl-L-glutamate. Reaction R02286. No gene is listed for this step.
5) N-Formyl-L-glutamate <=> L-Glutamate. Reaction R00525. No gene is listed for this step.
* Alternative to steps 4-5: N-Formimino-L-glutamate <=> L-Glutamate. N-Formimino-L-glutamate + H2O <=> L-Glutamate + Formamide (R02285, EC 3.5.3.8). Catalysed by formiminoglutamase: hutG (SPy_2090). Alternatively: 5-Formiminotetrahydrofolate + L-Glutamate <=> Tetrahydrofolate + N-Formimino-L-glutamate (R02287, EC 2.1.2.5). Catalysed by glutamate formiminotransferase / 5-formyltetrahydrofolate cyclo-ligase: SPy_2083.

Pentose phosphate pathway, non-oxidative phase, fructose-6P => ribose-5P (module M00007, complete in this genome)
1) D-Fructose 6-phosphate + D-Glyceraldehyde 3-phosphate <=> D-Erythrose 4-phosphate + D-Xylulose 5-phosphate (R01067, EC 2.2.1.1). Catalysed by transketolase: tkt (SPy_1676).
2) D-Erythrose 4-phosphate + D-Fructose 6-phosphate <=> Sedoheptulose 7-phosphate + D-Glyceraldehyde 3-phosphate. Sedoheptulose 7-phosphate + D-Glyceraldehyde 3-phosphate <=> D-Erythrose 4-phosphate + D-Fructose 6-phosphate (R08575, EC 2.2.1.2). Catalysed by transaldolase: SPy_1678, SPy_1947.
3) Sedoheptulose 7-phosphate + D-Glyceraldehyde 3-phosphate <=> D-Ribose 5-phosphate + D-Xylulose 5-phosphate (R01641, EC 2.2.1.1). Catalysed by transketolase: tkt.
4) D-Xylulose 5-phosphate <=> D-Ribulose 5-phosphate. D-Ribulose 5-phosphate <=> D-Xylulose 5-phosphate (R01529, EC 5.1.3.1). Catalysed by ribulose-phosphate 3-epimerase: rpe (SPy_0264).
5) D-Ribulose 5-phosphate <=> D-Ribose 5-phosphate. D-Ribose 5-phosphate <=> D-Ribulose 5-phosphate (R01056, EC 5.3.1.6). Catalysed by ribose 5-phosphate isomerase A: rpiA (SPy_0889).

Ascorbate degradation, ascorbate => D-xylulose-5P (module M00550, complete in this genome)
1) Ascorbate <=> L-Ascorbate 6-phosphate. Protein N(pi)-phospho-L-histidine + Ascorbate <=> Protein histidine + L-Ascorbate 6-phosphate (R07671, EC 2.7.1.194). Catalysed by ascorbate PTS system EIIA or EIIAB component: SPy_0176, SPy_1952; ascorbate PTS system EIIB component: SPy_0175, SPy_1950; ascorbate PTS system EIIC component: SPy_0174, SPy_1949.
2) L-Ascorbate 6-phosphate <=> 3-Dehydro-L-gulonate 6-phosphate. L-Ascorbate 6-phosphate + H2O <=> 3-Dehydro-L-gulonate 6-phosphate (R07677, EC 3.1.1.-). Catalysed by L-ascorbate 6-phosphate lactonase: SPy_0182.
3) 3-Dehydro-L-gulonate 6-phosphate <=> L-Xylulose 5-phosphate. 3-Dehydro-L-gulonate 6-phosphate + H+ <=> L-Xylulose 5-phosphate + CO2 (R07125, EC 4.1.1.85). Catalysed by 3-dehydro-L-gulonate-6-phosphate decarboxylase: SPy_0177.
4) L-Xylulose 5-phosphate <=> L-Ribulose 5-phosphate. L-Ribulose 5-phosphate <=> L-Xylulose 5-phosphate (R03244, EC 5.1.3.22). Catalysed by L-ribulose-5-phosphate 3-epimerase: SPy_0178.
5) L-Ribulose 5-phosphate <=> D-Xylulose 5-phosphate (R05850, EC 5.1.3.4). Catalysed by L-ribulose-5-phosphate 4-epimerase: araD (SPy_0179).

C1-unit interconversion, prokaryotes (module M00140, complete in this genome)
1) Tetrahydrofolate <=> 5,10-Methylenetetrahydrofolate. 5,10-Methylenetetrahydrofolate + Glycine + H2O <=> Tetrahydrofolate + L-Serine (R00945, EC 2.1.2.1). Catalysed by glycine hydroxymethyltransferase: glyA (SPy_1145).
2) 5,10-Methylenetetrahydrofolate <=> 5,10-Methenyltetrahydrofolate. 5,10-Methylenetetrahydrofolate + NADP+ <=> 5,10-Methenyltetrahydrofolate + NADPH (R01220, EC 1.5.1.5). Catalysed by methylenetetrahydrofolate dehydrogenase (NADP+) / methenyltetrahydrofolate cyclohydrolase: folD (SPy_1502).
3) 5,10-Methenyltetrahydrofolate <=> 10-Formyltetrahydrofolate. 5,10-Methenyltetrahydrofolate + H2O <=> 10-Formyltetrahydrofolate + H+ (R01655, EC 3.5.4.9). Catalysed by methylenetetrahydrofolate dehydrogenase (NADP+) / methenyltetrahydrofolate cyclohydrolase: folD; methenyltetrahydrofolate cyclohydrolase: SPy_2084.
4) 10-Formyltetrahydrofolate <=> Tetrahydrofolate. Tetrahydrofolate + Formate + ATP <=> ADP + Orthophosphate + 10-Formyltetrahydrofolate (R00943, EC 6.3.4.3). Catalysed by formate--tetrahydrofolate ligase: fhs.1 (SPy_1213), fhs.2 (SPy_2085).

Coenzyme A biosynthesis, pantothenate => CoA (module M00120, complete in this genome)
1) Pantothenate <=> D-4'-Phosphopantothenate. ATP + Pantothenate <=> ADP + D-4'-Phosphopantothenate (R03018, EC 2.7.1.33). Catalysed by type I pantothenate kinase: coaA (SPy_1233).
2) D-4'-Phosphopantothenate <=> (R)-4'-Phosphopantothenoyl-L-cysteine. CTP + D-4'-Phosphopantothenate + L-Cysteine <=> CMP + Diphosphate + (R)-4'-Phosphopantothenoyl-L-cysteine (R04231, EC 6.3.2.5). Catalysed by phosphopantothenate---cysteine ligase (CTP): dpfB (SPy_1221).
3) (R)-4'-Phosphopantothenoyl-L-cysteine <=> Pantetheine 4'-phosphate. (R)-4'-Phosphopantothenoyl-L-cysteine <=> Pantetheine 4'-phosphate + CO2 (R03269, EC 4.1.1.36). Catalysed by phosphopantothenoylcysteine decarboxylase: dfp (SPy_1222).
4) Pantetheine 4'-phosphate <=> Dephospho-CoA. ATP + Pantetheine 4'-phosphate <=> Diphosphate + Dephospho-CoA (R03035, EC 2.7.7.3). Catalysed by pantetheine-phosphate adenylyltransferase: kdtB (SPy_1537).
5) Dephospho-CoA <=> CoA. ATP + Dephospho-CoA <=> ADP + CoA (R00130, EC 2.7.1.24). Catalysed by dephospho-CoA kinase: SPy_0498.

Fatty acid biosynthesis, initiation (module M00082, complete in this genome)
1) Acetyl-CoA <=> Malonyl-CoA. ATP + Acetyl-CoA + HCO3- <=> ADP + Orthophosphate + Malonyl-CoA (R00742, EC 6.4.1.2). Catalysed by acetyl-CoA carboxylase, biotin carboxylase subunit: accC (SPy_1745); acetyl-CoA carboxylase carboxyl transferase subunit alpha: accA (SPy_1743); acetyl-CoA carboxylase carboxyl transferase subunit beta: accD (SPy_1744); acetyl-CoA carboxylase biotin carboxyl carrier protein: accB (SPy_1747).
2) Malonyl-CoA <=> Malonyl-[acyl-carrier protein]. Malonyl-CoA + Acyl-carrier protein <=> CoA + Malonyl-[acyl-carrier protein] (R01626, EC 2.3.1.39). Catalysed by [acyl-carrier-protein] S-malonyltransferase: fabD (SPy_1750).
3) From the substrate of step 1: Acetyl-CoA <=> Acetyl-[acyl-carrier protein]. Reaction R01624. No gene is listed for this step.
4) Acetyl-[acyl-carrier protein] + Malonyl-[acyl-carrier protein] <=> Acetoacetyl-[acp]. Reaction R04355 (fabF), as in step 1 of module M00083.
* Alternative to steps 3-4: Acetyl-CoA + Malonyl-[acyl-carrier protein] <=> Acetoacetyl-[acp]. Acetyl-CoA + Malonyl-[acyl-carrier protein] <=> Acetoacetyl-[acp] + CoA + CO2 (R10707, EC 2.3.1.180). Catalysed by 3-oxoacyl-[acyl-carrier-protein] synthase III: fabH (SPy_1754).

dTDP-L-Rha biosynthesis, Glc-1P => dTDP-L-Rha (module M00793, complete in this genome)
1) D-Glucose 1-phosphate <=> dTDP-glucose. dTTP + D-Glucose 1-phosphate <=> Diphosphate + dTDP-glucose (R02328, EC 2.7.7.24). Catalysed by glucose-1-phosphate thymidylyltransferase: cpsFO (SPy_0933).
2) dTDP-glucose <=> dTDP-4-oxo-6-deoxy-D-glucose. dTDP-glucose <=> dTDP-4-oxo-6-deoxy-D-glucose + H2O (R06513, EC 4.2.1.46). Catalysed by dTDP-glucose 4,6-dehydratase: cpsFQ (SPy_0936).
3) dTDP-4-oxo-6-deoxy-D-glucose <=> dTDP-4-dehydro-beta-L-rhamnose (R06514, EC 5.1.3.13). Catalysed by dTDP-4-dehydrorhamnose 3,5-epimerase: cpsFP (SPy_0935).
4) dTDP-4-dehydro-beta-L-rhamnose <=> dTDP-L-rhamnose. dTDP-L-rhamnose + NADP+ <=> dTDP-4-dehydro-beta-L-rhamnose + NADPH + H+ (R02777, EC 1.1.1.133). Catalysed by dTDP-4-dehydrorhamnose reductase: rmlD (SPy_0784).

C10-C20 isoprenoid biosynthesis, bacteria (module M00364, complete in this genome)
1) Dimethylallyl diphosphate + Isopentenyl diphosphate <=> Geranyl diphosphate. Dimethylallyl diphosphate + Isopentenyl diphosphate <=> Diphosphate + Geranyl diphosphate (R01658, EC 2.5.1.1). Catalysed by geranylgeranyl diphosphate synthase, type II: fps (SPy_1498).
2) Geranyl diphosphate + Isopentenyl diphosphate <=> trans,trans-Farnesyl diphosphate. Geranyl diphosphate + Isopentenyl diphosphate <=> Diphosphate + trans,trans-Farnesyl diphosphate (R02003, EC 2.5.1.10). Catalysed by geranylgeranyl diphosphate synthase, type II: fps.
3) trans,trans-Farnesyl diphosphate + Isopentenyl diphosphate <=> Geranylgeranyl diphosphate. trans,trans-Farnesyl diphosphate + Isopentenyl diphosphate <=> Diphosphate + Geranylgeranyl diphosphate (R02061, EC 2.5.1.29). Catalysed by geranylgeranyl diphosphate synthase, type II: fps.

Proline biosynthesis, glutamate => proline (module M00015, complete in this genome)
1) L-Glutamate <=> L-Glutamyl 5-phosphate. ATP + L-Glutamate <=> ADP + L-Glutamyl 5-phosphate (R00239, EC 2.7.2.11). Catalysed by glutamate 5-kinase: proB (SPy_1672).
2) L-Glutamyl 5-phosphate <=> L-Glutamate 5-semialdehyde. L-Glutamate 5-semialdehyde + Orthophosphate + NADP+ <=> L-Glutamyl 5-phosphate + NADPH + H+ (R03313, EC 1.2.1.41). Catalysed by glutamate-5-semialdehyde dehydrogenase: proA (SPy_1670).
3) L-Glutamate 5-semialdehyde <=> (S)-1-Pyrroline-5-carboxylate. L-Glutamate 5-semialdehyde <=> (S)-1-Pyrroline-5-carboxylate + H2O (R03314). Non-enzymatic.
4) (S)-1-Pyrroline-5-carboxylate <=> L-Proline. L-Proline + NADP+ <=> (S)-1-Pyrroline-5-carboxylate + NADPH + H+ (R01251, EC 1.5.1.2). Catalysed by pyrroline-5-carboxylate reductase: proC (SPy_0112).

UDP-Glc biosynthesis, Glc => UDP-Glc (module M00549, complete in this genome)
1) alpha-D-Glucose <=> alpha-D-Glucose 6-phosphate. Reaction R01786 (glcK), as in step 1 of module M00001.
2) alpha-D-Glucose 6-phosphate <=> D-Glucose 1-phosphate. D-Glucose 1-phosphate <=> alpha-D-Glucose 6-phosphate (R00959, EC 5.4.2.2). Catalysed by phosphoglucomutase: pgmA (SPy_1224), SPy_1503.
3) D-Glucose 1-phosphate <=> UDP-glucose. UTP + D-Glucose 1-phosphate <=> Diphosphate + UDP-glucose (R00289, EC 2.7.7.9). Catalysed by UTP--glucose-1-phosphate uridylyltransferase: hasC.2 (SPy_0224), hasC (SPy_2202).

Cysteine biosynthesis, serine => cysteine (module M00021, complete in this genome)
1) L-Serine <=> O-Acetyl-L-serine. L-Serine + Acetyl-CoA <=> O-Acetyl-L-serine + CoA (R00586, EC 2.3.1.30). Catalysed by serine O-acetyltransferase: cysE (SPy_1944).
2) O-Acetyl-L-serine + Hydrogen sulfide <=> L-Cysteine. O-Acetyl-L-serine + Hydrogen sulfide <=> L-Cysteine + Acetate (R00897, EC 2.5.1.47). Catalysed by cysteine synthase: cysM (SPy_1618).

Phosphate acetyltransferase-acetate kinase pathway, acetyl-CoA => acetate (module M00579, complete in this genome)
1) Acetyl-CoA <=> Acetyl phosphate. Acetyl-CoA + Orthophosphate <=> CoA + Acetyl phosphate (R00230, EC 2.3.1.8). Catalysed by phosphate acetyltransferase: pta (SPy_1128).
2) Acetyl phosphate <=> Acetate. ATP + Acetate <=> ADP + Acetyl phosphate (R00315, EC 2.7.2.1). Catalysed by acetate kinase: ackA (SPy_0109).

Tetrahydrofolate biosynthesis, GTP => THF (module M00126, partly present)
1) GTP <=> Formamidopyrimidine nucleoside triphosphate. GTP + H2O <=> Formamidopyrimidine nucleoside triphosphate (R00428, EC 3.5.4.16). Catalysed by GTP cyclohydrolase IA: folE (SPy_1097).
2) Formamidopyrimidine nucleoside triphosphate <=> 2,5-Diaminopyrimidine nucleoside triphosphate. Formamidopyrimidine nucleoside triphosphate + H2O <=> 2,5-Diaminopyrimidine nucleoside triphosphate + Formate (R05046, EC 3.5.4.16). Catalysed by GTP cyclohydrolase IA: folE.
3) 2,5-Diaminopyrimidine nucleoside triphosphate <=> 2,5-Diamino-6-(5'-triphosphoryl-3',4'-trihydroxy-2'-oxopentyl)-amino-4-oxopyrimidine (R05048, EC 3.5.4.16). Catalysed by GTP cyclohydrolase IA: folE.
4) 2,5-Diamino-6-(5'-triphosphoryl-3',4'-trihydroxy-2'-oxopentyl)-amino-4-oxopyrimidine <=> 7,8-Dihydroneopterin 3'-triphosphate. 7,8-Dihydroneopterin 3'-triphosphate + H2O <=> 2,5-Diamino-6-(5'-triphosphoryl-3',4'-trihydroxy-2'-oxopentyl)-amino-4-oxopyrimidine (R04639, EC 3.5.4.16). Catalysed by GTP cyclohydrolase IA: folE.
5) 7,8-Dihydroneopterin 3'-triphosphate <=> Dihydroneopterin phosphate. Reaction R04638. No gene is listed for this step.
6) Dihydroneopterin phosphate <=> 7,8-Dihydroneopterin. Reaction R04621. No gene is listed for this step.
7) 7,8-Dihydroneopterin <=> 6-(Hydroxymethyl)-7,8-dihydropterin. 7,8-Dihydroneopterin <=> Glycolaldehyde + 6-(Hydroxymethyl)-7,8-dihydropterin (R03504, EC 4.1.2.25). Catalysed by 7,8-dihydroneopterin aldolase/epimerase/oxygenase: folQ (SPy_1099).
8) 6-(Hydroxymethyl)-7,8-dihydropterin <=> 6-Hydroxymethyl-7,8-dihydropterin diphosphate. ATP + 6-(Hydroxymethyl)-7,8-dihydropterin <=> AMP + 6-Hydroxymethyl-7,8-dihydropterin diphosphate (R03503, EC 2.7.6.3). Catalysed by 2-amino-4-hydroxy-6-hydroxymethyldihydropteridine diphosphokinase: folK (SPy_1100).
9) From the product of step 7: 6-(Hydroxymethyl)-7,8-dihydropterin <=> Dihydropteroate. 6-(Hydroxymethyl)-7,8-dihydropterin + 4-Aminobenzoate <=> Dihydropteroate + H2O (R03066, EC 2.5.1.15). Catalysed by dihydropteroate synthase: folP (SPy_1098).
10) From the product of step 8: 6-Hydroxymethyl-7,8-dihydropterin diphosphate <=> Dihydropteroate. 6-Hydroxymethyl-7,8-dihydropterin diphosphate + 4-Aminobenzoate <=> Diphosphate + Dihydropteroate (R03067, EC 2.5.1.15). Catalysed by dihydropteroate synthase: folP.
11) Dihydropteroate <=> Dihydrofolate. ATP + Dihydropteroate + L-Glutamate <=> ADP + Orthophosphate + Dihydrofolate (R02237, EC 6.3.2.12, 6.3.2.17). Catalysed by dihydrofolate synthase / folylpolyglutamate synthase: folC.2 (SPy_0814), folC.1 (SPy_1096).
12) Dihydrofolate <=> Tetrahydrofolate. Tetrahydrofolate + NAD+ <=> Dihydrofolate + NADH + H+ (R00936, EC 1.5.1.3). Catalysed by dihydrofolate reductase: dyr (SPy_0883). Alternatively: Tetrahydrofolate + NADP+ <=> Dihydrofolate + NADPH + H+ (R00939, EC 1.5.1.3). Catalysed by dihydrofolate reductase: dyr.

De novo purine biosynthesis, PRPP + glutamine => IMP (module M00048, partly present)
1) 5-Phospho-alpha-D-ribose 1-diphosphate + L-Glutamine <=> 5-Phosphoribosylamine. 5-Phosphoribosylamine + Diphosphate + L-Glutamate <=> L-Glutamine + 5-Phospho-alpha-D-ribose 1-diphosphate + H2O (R01072, EC 2.4.2.14). Catalysed by amidophosphoribosyltransferase: purF (SPy_0026).
2) 5-Phosphoribosylamine <=> 5'-Phosphoribosylglycinamide. ATP + 5-Phosphoribosylamine + Glycine <=> ADP + Orthophosphate + 5'-Phosphoribosylglycinamide (R04144, EC 6.3.4.13). Catalysed by phosphoribosylamine---glycine ligase: purD (SPy_0032).
